One subsystem of 262727.7 (emmamglass/PATHGENN), a genome-scale metabolic model of Haemophilus influenzae R2846: 10 reactions and 10 genes.
The model file names no subsystems; reactions are grouped by the subsystem or pathway that their identifiers have in BiGG, VMH, KEGG or MetaCyc, so a group may be only a fragment of its pathway.
The model names genes by KEGG entries, such as hie:R2846_0162. These are probably homologs, not this organism's own genes.

reaction | equation | compartment | EC | gene rule | PMID
Hydroxymethylpyrimidine Kinase (Phosphorylating) | Toxopyrimidine + ATP <=> ADP + H+ + 4-Amino-5-phosphomethyl-2-methylpyrimidine | cytosol | 2.7.1.49 | hie:R2846_0162 | -
Hydroxymethylpyrimidine Phosphokinase | 4-Amino-5-phosphomethyl-2-methylpyrimidine + ATP <=> ADP + 4-Amino-2-methyl-5-diphosphomethylpyrimidine | cytosol | 2.7.4.7 | hie:R2846_0162 | -
Tmp-Ppase | 4-Methyl-5--2-phosphoethyl-thiazole + 4-Amino-2-methyl-5-diphosphomethylpyrimidine + H+ <=> Thiamine phosphate + PPi | cytosol | 2.5.1.3 | hie:R2846_0161 | -
Rxnqt-4191.D | H2O + Thiamine phosphate => Thiamin + Phosphate + H+ | cytosol | 3.1.3.-, 3.1.3.100, 3.1.3.2 | psuu:Psuf_007680 or llm:llmg_1854 or hie:R2846_0677 | -
Thiamin Diphosphate Phosphohydrolase | H2O + TPP <=> Phosphate + H+ + Thiamine phosphate | cytosol | 3.6.1.15 | psuu:Psuf_007680 or hie:R2846_0677 | -
ATP:thiamin-phosphate phosphotransferase | ATP + Thiamine phosphate => ADP + TPP | cytosol | 2.7.4.16 | hip:CGSHiEE_05150 | -
ATP:thiamine phosphotransferase | ADP + Thiamine phosphate => ATP + Thiamin | cytosol | 2.7.1.89 | zal:AZF00_06200 | -
Thiamin Hydrolase | 4-Methyl-5--2-hydroxyethyl-thiazole + Toxopyrimidine => H2O + Thiamin | cytosol | 3.5.99.2 | hie:R2846_0221 | -
1-Deoxy-D-Xylulose-5-Phosphate Synthase | Pyruvate + H+ + Glyceraldehyde3-phosphate => 1-deoxy-D-xylulose5-phosphate + CO2 | cytosol | 2.2.1.7 | hie:R2846_0919 | -
Hydroxyethylthiazole Kinase | ATP + 4-Methyl-5--2-hydroxyethyl-thiazole <=> ADP + H+ + 4-Methyl-5--2-phosphoethyl-thiazole | cytosol | 2.7.1.50 | hie:R2846_0163 | -

Subsystem: Thiamine metabolism